colupulone and cohumulone biosynthesis in Isoalcanivorax pacificus
Subsystem of Alcanivorax-pacificus (paromita98/RECONSTRUCTION-OF-GENOME-SCALE-METABOLIC-MODEL), a genome-scale metabolic model of Isoalcanivorax pacificus. It holds 3 reactions and 2 genes.

reaction | equation | compartment | EC | gene rule | PMID
Acetate:CoA ligase (AMP-forming) | ATP + CoA + Acetate -> PPi + H+ + AMP + Acetyl-CoA | cytosol | 6.2.1.1 | NZ_CP004387_1_3467316_3469235 or NZ_CP004387_1_3580143_3582077 | -
ATP:acetate adenylyltransferase | ATP + Acetate -> PPi + Acetyl adenylate | cytosol | 6.2.1.1 | NZ_CP004387_1_3467316_3469235 or NZ_CP004387_1_3580143_3582077 | -
acetyl adenylate:CoA acetyltransferase | CoA + Acetyl adenylate -> H+ + AMP + Acetyl-CoA | cytosol | 6.2.1.1 | NZ_CP004387_1_3467316_3469235 or NZ_CP004387_1_3580143_3582077 | -

Genes: NZ_CP004387_1_3467316_3469235, NZ_CP004387_1_3580143_3582077